# Dioxin degradation - Pseudonocardia sp. EC080610-09
KEGG pathway pseq00621
Organism: Pseudonocardia sp. EC080610-09 (Prokaryotes > Bacteria > Actinomycetota > Pseudonocardia)
Projected from a reference pathway through KEGG orthologs, so not all of it need apply to this organism.
Class: Metabolism > Xenobiotics biodegradation and metabolism

Dioxins and dioxin-like compounds, including PCDDs, PCDFs and PCBs, are persistent organic pollutants (POPs) that are resistant to environmental degradation. However, POPs can be degraded by certain microorganisms with acquisition of a novel set of enzymes, such as biphenyl degradation by Paraburkholderia xenovorans LB400 involving four novel enzymes encoded in operon-like structures. DDT, another POP, and carbazol are also known to be degraded in similar pathways.

Reactions:
  2-Hydroxy-2,4-pentadienoate => 4-Hydroxy-2-oxopentanoate. 2-Hydroxy-2,4-pentadienoate + H2O <=> 4-Hydroxy-2-oxopentanoate (R02601, EC 4.2.1.80). Catalysed by 2-keto-4-pentenoate hydratase: AD006_28735, AD006_28435, AD006_03045.
  4-Hydroxy-2-oxopentanoate => Pyruvate + Acetaldehyde. Acetaldehyde + Pyruvate <=> 4-Hydroxy-2-oxopentanoate (R00750, EC 4.1.3.39). Catalysed by 4-hydroxy 2-oxovalerate aldolase: AD006_28725, AD006_28425.
  Acetaldehyde => Acetyl-CoA. Acetaldehyde + CoA + NAD+ <=> Acetyl-CoA + NADH + H+ (R00228, EC 1.2.1.10). Catalysed by acetaldehyde dehydrogenase: AD006_28730, AD006_28430.
